GCA_900537995.1 (dienerlab/2026_strain_course): beta-D-glucuronide and D-glucuronate degradation
Organism: an organism or community that the file does not name
8 reactions and 2 genes.

- D-Galacturonate <=> D-Tagaturonate in the cytosol. D-Galacturonate aldose-ketose-isomerase (EC 5.3.1.12), encoded by LR027880_1_1800.
- galacturonate <=> D-Tagaturonate in the cytosol. D-Galacturonate aldose-ketose-isomerase (EC 5.3.1.12), encoded by LR027880_1_1800.
- H2O + Luteolin 7-O-[beta-D-glucuronosyl-(1->2)-beta-D-glucuronide]-4'-O-beta-D- glucuronide => Glucuronate + Luteolin 7-O-beta-D-diglucuronide in the cytosol. beta-D-glucuronoside glucuronosohydrolase (EC 3.2.1.31), encoded by LR027880_1_3086.
- Glucuronate <=> D-Fructuronate in the cytosol. D-glucuronate aldose-ketose-isomerase (EC 5.3.1.12), encoded by LR027880_1_1800.
- beta-D-Glucuronic acid <=> D-Fructuronate in the cytosol. D-glucuronate aldose-ketose-isomerase (EC 5.3.1.12), encoded by LR027880_1_1800.
- H2O + SN-38G => Glucuronate + SN-38 in the cytosol. SN38 glucuronide glucuronosohydrolase (EC 3.2.1.31), encoded by LR027880_1_3086.
- H2O + Luteolin 7-O-[beta-D-glucuronosyl-(1->2)-beta-D-glucuronide]-4'-O-beta-D- glucuronide => Luteolin 7-O-beta-D-diglucuronide + beta-D-Glucuronic acid in the cytosol. beta-D-glucuronoside glucuronosohydrolase (EC 3.2.1.31), encoded by LR027880_1_3086.
- H2O + SN-38G => SN-38 + beta-D-Glucuronic acid in the cytosol. SN38 glucuronide glucuronosohydrolase (EC 3.2.1.31), encoded by LR027880_1_3086.